777.26 (emmamglass/Bacterial_Pathogens_GENRE_Database), a genome-scale metabolic model of Coxiella burnetii: subsystems with one or two reactions
The model file names no subsystems; reactions are grouped by the subsystem or pathway that their identifiers have in BiGG, VMH, KEGG or MetaCyc, so a group may be only a fragment of its pathway.
Gene identifiers with a prefix, such as cbu:CBU_0139, appear to be sequence matches in KEGG and can belong to other species.

cyanate degradation
1. Carbonic acid hydro-lyase (rxn37640_c), EC 4.2.1.1
   H+ + H2CO3 ⇌ H2O + CO2  (cytosol)
   Genes: cbu:CBU_0139

Limonene and pinene degradation
1. trans-2-Methyl-5-isopropylhexa-2,5-dienoyl-CoA hydro-lyase (rxn04275_c), EC 4.2.1.17
   trans-2-Methyl-5-isopropylhexa-2,5-dienoyl-CoA + H2O ⇌ 3-Hydroxy-2,6-dimethyl-5-methylene-heptanoyl-CoA  (cytosol)
   Genes: cbu:CBU_0576 or tmc:LMI_2021
2. cis-2-Methyl-5-isopropylhexa-2,5-dienoyl-CoA hydro-lyase (rxn04274_c), EC 4.2.1.17
   cis-2-Methyl-5-isopropylhexa-2,5-dienoyl-CoA + H2O ⇌ 3-Hydroxy-2,6-dimethyl-5-methylene-heptanoyl-CoA  (cytosol)
   Genes: cbu:CBU_0576 or tmc:LMI_2021

Benzoate degradation
1. 3-hydroxypimeloyl-CoA:NAD+ oxidoreductase (rxn03617_c), EC 1.1.1.259
   3-Hydroxypimelyl-CoA + NAD ⇌ 3-Ketopimelyl-CoA + NADH + H+  (cytosol)
   Genes: cbu:CBU_0576
2. 2-Pyrone-4,6-dicarboxylate lactonohydrolase (rxn02980_c), EC 3.1.1.57
   2-Pyrone-4,6-dicarboxylate + H2O ⇌ 4-Carboxy-2-hydroxyhexa-2,4-dienedioate + H+  (cytosol)
   Genes: nax:HC341_04190

molybdenum cofactor biosynthesis
1. ATP:molybdopterin adenylyltransferase (rxn16574_c), EC 2.7.7.75
   Molybdopterin + ATP ⇌ 5'-O-{[({[(5aR,8R,9aR)-2-amino-4-oxo-6-sulfanyl-7-sulfido-3,5,5a,8,9a,10-hexahydro-4H-pyrano[3,2-g]pteridin-8-yl]methoxy}phosphinato)oxy]phosphinato}adenosine + PPi  (cytosol)
   Genes: bbay:A4V04_07180
2. Adenylyl-Molybdopterin:Molybdate Molybdate Transferase (Amp-Forming) (rxn16583_c), EC 2.10.1.1
   Molybdate + H+ + 5'-O-{[({[(5aR,8R,9aR)-2-amino-4-oxo-6-sulfanyl-7-sulfido-3,5,5a,8,9a,10-hexahydro-4H-pyrano[3,2-g]pteridin-8-yl]methoxy}phosphinato)oxy]phosphinato}adenosine ⇌ Mo-molybdopterin + H2O + AMP  (cytosol)
   Genes: aai:AARI_04680 or lxl:KDY119_02433

S-methyl-5'-thioadenosine degradation III
1. S-Methyl-5'-Thioadenosine Amidohydrolase (rxn16503_c), EC 3.5.4.31
   5-Methylthioadenosine + H2O + H+ ⇌ 5'-Deoxy-5'-methylthioinosine + NH3  (cytosol)
   Genes: cbu:CBU_0521

Zeatin biosynthesis
1. delta2-isopentenyl-diphosphate:tRNA isopentenyltransferase (rxn14073_c), EC 2.5.1.75
   DMAPP + tRNA ⇌ tRNA containing 6-isopentenyladenosine + PPi  (cytosol)
   Genes: cbu:CBU_1082

Butanoate metabolism
1. Acetoacetate:CoA ligase (AMP-forming) (rxn00988_c), EC 6.2.1.16
   Acetoacetate + ATP + CoA → PPi + AMP + H+ + Acetoacetyl-CoA  (cytosol)
   Genes: cbs:COXBURSA331_A1185
2. (S)-2-Hydroxy-2-Methyl-3-Oxobutanoate Carboxy-Lyase (rxn15383_c), EC 4.1.1.5
   (2S)-2-hydroxy-2-methyl-3-oxobutanoate + H+ → (-)-acetoin + CO2  (cytosol)
   Genes: cbg:CbuG_0905

Kdo transfer to lipid IVA III (Chlamydia)
1. Cmp-3-Deoxy-D-Manno-Oct-2-Ulosonate:(Kdo)2-Lipid Iva 3-Deoxy-D-Manno-Oct-2-Ulosonate Transferase [(2->8) Glycosidic Bond-Forming] (rxn16607_c), EC 2.4.99.14
   CMP-KDO + kdo2-lipid iva ⇌ Kdo3-lipid IVA + CMP + H+  (cytosol)
   Genes: hhl:Halha_2401 or hor:Hore_18890 or cbu:CBU_0063

pyruvate fermentation to acetate and lactate I
1. Pyruvate Dehydrogenase (rxn30418_c), EC 1.2.1.-, 1.2.1.M10, 1.2.4.1
   Pyruvate + NAD + CoA ⇌ NADH + CO2 + Acetyl-CoA  (cytosol)
   Genes: cbu:CBU_0463 or cbu:CBU_0692 or cbs:COXBURSA331_A0570 or cbu:CBU_0638 or cbu:CBU_0639 or cbs:COXBURSA331_A0804 or cbu:CBU_0693 or cbu:CBU_0640 or cbu:CBU_0461

superpathway of cytosolic glycolysis (plants), pyruvate dehydrogenase and TCA cycle
1. 2-Oxoglutarate dehydrogenase complex (rxn17745_c), EC 1.2.1.M9, 1.2.4.2, 1.8.1.4
   2-Oxoglutarate + NAD + CoA ⇌ Succinyl-CoA + NADH + CO2  (cytosol)
   Genes: cbu:CBU_0463 or cbs:COXBURSA331_A1558 or cbu:CBU_1399

Biosynthesis of ansamycins
1. 1-deoxy-1-imino-D-erythrose 4-phosphate synthase (rxn38499_c), EC 2.2.1.1
   Aminofructose 6-phosphate + ribose-5-phosphate ⇌ Iminoerythrose 4-phosphate + Sedoheptulose7-phosphate  (cytosol)
   Genes: cbs:COXBURSA331_A1981

Carbon fixation in photosynthetic organisms
1. Transketolase, Putative (rxn31366_c), EC 2.2.1.1
   D-fructose-6-phosphate + Glyceraldehyde3-phosphate ⇌ D-Erythrose4-phosphate + D-Xylulose5-phosphate  (cytosol)
   Genes: cbs:COXBURSA331_A1981
2. Sedoheptulose 1,7-Bisphosphate D-Glyceraldehyde-3-Phosphate-Lyase (rxn31868_c), EC 4.1.2.-, 4.1.2.13
   Glycerone-phosphate + D-Erythrose4-phosphate ⇌ Sedoheptulose 1,7-bisphosphate  (cytosol)
   Genes: cbu:CBU_1778

Penicillin and cephalosporin biosynthesis
1. Penicillin hydrolase (rxn07099_c), EC 3.5.2.6
   Penam + H2O ⇌ Penicilloic acid + H+  (cytosol)
   Genes: cbd:CBUD_0739 or lcd:clem_08120 or upv:EJN92_03320 or caba:SBC2_65760
2. N-(5-Amino-5-Carboxypentanoyl)-L-Cysteinyl-D-Valine Synthase (rxn19004_c), EC 6.3.2.26
   L-Valine + L-2-Aminoadipate + H2O + 3 ATP + L-Cysteine → ACV + 3 PPi + 3 AMP + 6 H+  (cytosol)
   Genes: psuu:Psuf_059700

glycerol degradation V
1. Phosphoenolpyruvate:glycerone phosphotransferase (rxn00745_c), EC 2.7.1.121
   Glycerone + Phosphoenolpyruvate → Pyruvate + Glycerone-phosphate  (cytosol)
   Genes: arca:HC352_05765

N-Glycan biosynthesis
1. GDPmannose:dolichyl-phosphate O-beta-D-mannosyltransferase (rxn05918_c), EC 2.4.1.83
   Dolichyl phosphate + H+ + GDP-mannose ⇌ Dolichyl phosphate D-mannose + GDP  (cytosol)
   Genes: xbc:ELE36_04495 or mba:Mbar_A1132 or cbs:COXBURSA331_A0808 or amo:Anamo_1881

superpathway of seleno-compound metabolism
1. O3-Acetyl-L-serine acetate-lyase (adding hydrogen sulfide) (rxn35480_c), EC 2.5.1.47
   O-Acetyl-L-serine + Selenide ⇌ Acetate + Selenocysteine  (cytosol)
   Genes: cbs:COXBURSA331_A0059 or salo:EF888_15515

Butirosin and neomycin biosynthesis
1. R08911 (rxn15865_c), EC 5.1.3.-
   Butirosin B ⇌ Butirosin A  (cytosol)
   Genes: ag:BAE07070

Naphthalene degradation
1. Alcohol:Nad+ Oxidoreductase (rxn31891_c), EC 1.1.1.1
   (2-Naphthyl)methanol + NAD ⇌ 2-Naphthaldehyde + NADH + H+  (cytosol)
   Genes: jar:G7057_08870 or btm:MC28_2655
2. 1-Hydroxymethylnaphthalene:Nad+ Oxidoreductase (rxn04726_c), EC 1.1.1.1
   1-Naphthalenemethanol + NAD ⇌ 1-Naphthaldehyde + NADH + H+  (cytosol)
   Genes: jar:G7057_08870 or btm:MC28_2655

Tyrosine metabolism
1. 3,4-Dihydroxyphenylglycolaldehyde Reductase (rxn38318_c), EC 1.1.1.1
   3,4-Dihydroxymandelaldehyde + NADH + H+ ⇌ 3,4-Dihydroxyphenylethyleneglycol + NAD  (cytosol)
   Genes: jar:G7057_08870 or btm:MC28_2655

enterobacterial common antigen biosynthesis
1. Udp-N-Acetyl-D-Glucosamine:Undecaprenyl-Phosphate N-Acetyl-D-Glucosamine Phosphotransferase (rxn08040_c), EC 2.7.8.33
   UDP-N-acetylglucosamine + Undecaprenylphosphate ⇌ Undecaprenyl diphospho N-acetyl-glucosamine + UMP  (cytosol)
   Genes: gur:Gura_3046 or cey:CleRT_07530

Valine, leucine and isoleucine biosynthesis
1. L-Isoleucine:NAD+ oxidoreductase(deaminating) (rxn01573_c), EC 1.4.1.9
   L-Isoleucine + H2O + NAD ⇌ 3MOP + NADH + NH3 + H+  (cytosol)
   Genes: cbs:COXBURSA331_A0755

Glycosphingolipid biosynthesis - ganglio series
1. N-Acetyl-D-galactosaminyl-(N-acetylneuraminyl)-D-galactosyl-D- glucosylceramide N-acetylhexosaminohydrolase (rxn15478_c), EC 3.2.1.52
   GM2 + H2O ⇌ N-Acetyl-beta-D-galactosamine + GM3  (cytosol)
   Genes: gdj:Gdia_1396

Arachidonic acid metabolism
1. Phosphatidylcholine 2-acylhydrolase (rxn13951_c), EC 3.1.1.4
   H2O + Lecithin ⇌ Arachidonate + 2-Lysolecithin  (cytosol)
   Genes: cbu:CBU_0489

Linoleic acid metabolism
1. Phosphatidylcholine 2-acylhydrolase (rxn07180_c), EC 3.1.1.4
   H2O + Lecithin ⇌ Linoleate + 2-Lysolecithin  (cytosol)
   Genes: cbu:CBU_0489

alpha-Linolenic acid metabolism
1. rxn07650 (rxn07650_c), EC 3.1.1.32
   H2O + Lecithin ⇌ Linolenate + 3-Lysolecithin  (cytosol)
   Genes: cbu:CBU_0489
2. rxn07649 (rxn07649_c), EC 3.1.1.4
   H2O + Lecithin ⇌ Linolenate + 2-Lysolecithin  (cytosol)
   Genes: cbu:CBU_0489

Ascorbate and aldarate metabolism
1. L-Arabinono-1,4-lactone lactonohydrolase (rxn01830_c), EC 3.1.1.15
   L-Arabinono-1,4-lactone + H2O ⇌ L-Arabinonate + H+  (cytosol)
   Genes: pstg:E8M01_23925

Styrene degradation
1. Acrylamidase (rxn38278_c), EC 3.5.1.4
   Acrylamide + H2O → Acrylate + NH3  (cytosol)
   Genes: lagg:B0E33_10030

Cyanoamino acid metabolism
1. (R)-Prunasin beta-D-glucohydrolase (rxn15343_c), EC 3.2.1.118
   H2O + (R)-Prunasin ⇌ Mandelonitrile + ALPHA-D-GLUCOSE  (cytosol)
   Genes: lxy:O159_27230
2. amygdalin beta-glucosidase (rxn15387_c), EC 3.2.1.117
   (R)-Prunasin + ALPHA-D-GLUCOSE ⇌ (R)-Amygdalin + H2O  (cytosol)
   Genes: lxy:O159_27230

Phenylpropanoid biosynthesis
1. Beta-D-Glucosyl-2-Coumarinate Glucohydrolase (rxn33569_c), EC 3.2.1.21
   beta-D-Glucosyl-2-coumarinate + H2O ⇌ 2-Coumarinate + beta-D-Glucose  (cytosol)
   Genes: lxy:O159_27230
2. S-Adenosyl-L-Methionine:Caffeoyl-Coa 3-O-Methyltransferase (rxn33703_c), EC 2.1.1.104
   5-Hydroxyferuloyl-CoA + S-Adenosyl-L-methionine ⇌ Sinapoyl-CoA + S-Adenosyl-homocysteine + H+  (cytosol)
   Genes: npu:Npun_R3683

Synthesis and degradation of ketone bodies
1. Hydroxymethylglutaryl Coenzyme A Lyase (rxn27937_c), EC 4.1.3.4
   HMG-CoA → Acetyl-CoA + Acetoacetate  (cytosol)
   Genes: cbu:CBU_0520

unsaturated, even numbered fatty acid beta-oxidation
1. Atech2 (rxn32636_c), EC 4.2.1.119, 4.2.1.17, 4.2.1.55
   3-Hydroxybutanoyl-CoA ⇌ H2O + Crotonyl-CoA  (cytosol)
   Genes: tmc:LMI_2021

Lipoic acid metabolism
1. lipoyl-[acp]:protein N6-lipoyltransferase (rxn07583_c), EC 2.3.1.181
   Apoprotein + Lipoyl-ACP ⇌ H+ + ACP + Protein N6-(lipoyl)lysine  (cytosol)
   Genes: cbs:COXBURSA331_A1413
2. octanoyl-[acp]:protein N6-octanoyltransferase (rxn07580_c), EC 2.3.1.181
   Apoprotein + Octanoyl-ACP ⇌ Protein N6-(octanoyl)lysine + H+ + ACP  (cytosol)
   Genes: cbs:COXBURSA331_A1413

Fluorobenzoate degradation
1. 5-fluoromuconolactone lactonohydrolase (rxn07908_c), EC 3.1.1.45
   5-Fluoromuconolactone + H2O ⇌ F- + 2 H+ + Maleylacetate  (cytosol)
   Genes: aba:Acid345_2787
2. 4-fluoromuconolactone lactonohydrolase (rxn07909_c), EC 3.1.1.45
   4-Fluoromuconolactone + H2O ⇌ 2 H+ + F- + Maleylacetate  (cytosol)
   Genes: aba:Acid345_2787

Toluene degradation
1. Dienelactone Hydrolase (rxn16084_c), EC 3.1.1.45
   2-Chloro-5-methyl-cis-dienelactone + H2O ⇌ 2-Chloro-5-methylmaleylacetate + H+  (cytosol)
   Genes: aba:Acid345_2787
2. Dienelactone Hydrolase (rxn16082_c), EC 3.1.1.45
   3-Chloro-2-methylmaleylacetate + H+ → 3-Chloro-2-methyldienelactone + H2O  (cytosol)
   Genes: aba:Acid345_2787

Biosynthesis of type II polyketide products
1. rxn04550 (rxn04550_c), EC 2.4.1.-
   dTDP-beta-D-mycarose + Premithramycin A2' ⇌ Premithramycin A3 + dTDP  (cytosol)
   Genes: ag:CAK50784

sulfide oxidation III (persulfide dioxygenase)
1. S-sulfanylglutathione:oxygen oxidoreductase (rxn14050_c), EC 1.13.11.18
   S-Sulfanylglutathione + H2O + O2 → GSH + H+ + Sulfite  (cytosol)
   Genes: aii:E4K63_05740

Biosynthesis of siderophore group nonribosomal peptides
1. Isochorismate Pyruvate-Lyase (Salicylate-Forming) (rxn04454_c), EC 4.2.99.21
   Isochorismate → SALC + Pyruvate  (cytosol)
   Genes: cbs:COXBURSA331_A0015

superpathway of (Kdo)2-lipid A biosynthesis
1. D-Arabinose-5-Phosphate Aldose-Ketose-Isomerase (rxn32044_c), EC 5.3.1.13
   D-Ribulose5-phosphate ⇌ D-Arabinose5-phosphate  (cytosol)
   Genes: cbu:CBU_0750

Biosynthesis of vancomycin group antibiotics
1. rxn04480 (rxn04480_c)
   dTDP 1-ester with (6R)-5,6-dihydro-4-hydroxy-6-methyl-5-oxo-2H-pyran + Pyridoxamine phosphate ⇌ dTDP-3-amino-2,3,6-trideoxy-D-threo-hexopyranos-4-ulose + Pyridoxal phosphate  (cytosol)
   Genes: aoz:HUE56_00815

Polyketide sugar unit biosynthesis
1. Dtdp-3-Amino-3,4,6-Trideoxy-D-Glucose:2-Oxoglutarate Aminotransferase (rxn04288_c), EC 2.6.1.-
   dTDP-3-oxo-4,6-dideoxy-D-glucose + L-Glutamate ⇌ dTDP-3-amino-3,4,6-trideoxy-D-glucose + 2-Oxoglutarate  (cytosol)
   Genes: aoz:HUE56_00815 or ahg:AHOG_15460
2. R08928 (rxn15869_c)
   dTDP-2,6-dideoxy-D-kanosamine → dTDP-3-oxo-2,6-dideoxy-D-glucose  (cytosol)
   Genes: aoz:HUE56_00815

Sphingolipid metabolism
1. Sulfatide sulfohydrolase (rxn06798_c), EC 3.1.6.1, 3.1.6.8
   Sulfatide + H2O ⇌ Cerebroside + Sulfate + H+  (cytosol)
   Genes: meku:HUW50_24125

Steroid hormone biosynthesis
1. Estrone 3-sulfate sulfohydrolase (rxn02798_c), EC 3.1.6.1, 3.1.6.2
   Estrone 3-sulfate + H2O → Estrone + Sulfate + H+  (cytosol)
   Genes: meku:HUW50_24125

beta-alanine biosynthesis II
1. Propionate--Coa Ligase (rxn28089_c), EC 6.2.1.1, 6.2.1.17
   ATP + CoA + Propionate → PPi + AMP + H+ + Propionyl-CoA  (cytosol)
   Genes: pob:LPB03_14130

hydrogen sulfide biosynthesis II (mammalian)
1. rxn45238_c
   L-Cysteine ⇌ H2S + (2R)-2-azaniumyl-4-{[(2R)-2-azaniumyl-2-carboxylatoethyl]sulfanyl}butanoate  (cytosol)

Tropane, piperidine and pyridine alkaloid biosynthesis
1. R09048 (rxn15918_c)
   4 Pyruvate + 3 Cadaverine ⇌ 17-Oxosparteine + 3 H2O + 4 L-Alanine + H+  (cytosol)
2. R09049 (rxn15919_c)
   17-Oxosparteine ⇌ Lupanine  (cytosol)

superpathway of coenzyme A biosynthesis III (mammals)
1. type III pantothenate kinase (rxn42076_c), EC 2.7.1.33
   ADP + H+ → ATP + PAN  (cytosol)

L-tyrosine degradation III
1. rxn45449_c
   L-Alanine → Pyruvate + L-Tyrosine  (cytosol)

L-leucine degradation I
1. 4-Methyl-2-Oxopentanoate:Nad+ Oxidoreductase (Coa-Mehtylpropanoylating) (rxn01207_c), EC 1.2.1.25
   NAD + CoA + 4MOP ⇌ Isovaleryl-CoA + NADH + CO2  (cytosol)

L-leucine degradation V (oxidative Stickland reaction)
1. rxn41888_c, EC 1.2.7.7
   2 Oxidized-ferredoxins + CoA + 4MOP ⇌ 2 Reduced-ferredoxins + CO2 + H+ + Isovaleryl-CoA  (cytosol)

lovastatin biosynthesis
1. Acyl-Coa:Malonyl-Coa C-Acyltransferase (Decarboxylating, Oxoacyl- And Enoyl-Reducing, Thioester-Hydrolysing) (rxn07217_c), EC 2.3.1.161
   11 NADPH + S-Adenosyl-L-methionine + Acetyl-CoA + 18 H+ + 8 Malonyl-CoA → 6 H2O + 11 NADP + 9 CoA + 8 CO2 + S-Adenosyl-homocysteine + Dihydromonacolin L  (cytosol)

L-phenylalanine degradation III
1. rxn48224_c
   L-Alanine → Pyruvate + L-Phenylalanine  (cytosol)

L-methionine biosynthesis IV (archaea)
1. rxn41427_c, EC 2.8.1.m
   3 H+ + H2S + L-Aspartate4-semialdehyde + 2 Reduced-ferredoxins ⇌ H2O + Homocysteine + 2 Oxidized-ferredoxins  (cytosol)

nitrogen fixation I (ferredoxin)
1. NITROGENASE-RXN (rxn20289_c), EC 1.18.6.1
   16 H2O + 16 ATP + N2 + 8 Reduced-ferredoxins ⇌ 16 ADP + 16 Phosphate + 2 NH3 + 6 H+ + H2 + 8 Oxidized-ferredoxins  (cytosol)

adenosylcobalamin biosynthesis I (anaerobic)
1. rxn41859_c, EC 4.99.1.3
   Co2+ + Sirohydrochlorin ⇌ 2 H+  (cytosol)

iron reduction and absorption
1. RXN-9458.ce (rxn25583_c)
   2 Fe2+ [extracellular] ⇌ 2 Fe2+ [cytosol]